Cardiolipin Biosynthesis CL(i-13:0/18:2(9Z,11Z)/22:0/i-22:0) (SMP0242206)

Organism: Homo sapiens
Category: Metabolite Pathway / Metabolic

Summary
Cardiolipin (CL) is an important component of the inner mitochondrial membrane where it constitutes about 20% of the total lipid composition. It is essential for the optimal function of numerous enzymes that are involved in mitochondrial energy metabolism (Wikipedia). Cardiolipin biosynthesis occurs mainly in the mitochondria, but there also exists an alternative synthesis route for CDP-diacylglycerol that takes place in the endoplasmic reticulum. This second route may supplement this pathway. All membrane-localized enzymes are coloured dark green in the image. First, dihydroxyacetone phosphate (or glycerone phosphate) from glycolysis is used by the cytosolic enzyme glycerol-3-phosphate dehydrogenase [NAD(+)] to synthesize sn-glycerol 3-phosphate. Second, the mitochondrial outer membrane enzyme glycerol-3-phosphate acyltransferase esterifies an acyl-group to the sn-1 position of sn-glycerol 3-phosphate to form 1-acyl-sn-glycerol 3-phosphate (lysophosphatidic acid or LPA). Third, the enzyme 1-acyl-sn-glycerol-3-phosphate acyltransferase converts LPA into phosphatidic acid (PA or 1,2-diacyl-sn-glycerol 3-phosphate) by esterifying an acyl-group to the sn-2 position of the glycerol backbone. PA is then transferred to the inner mitochondrial membrane to continue cardiolipin synthesis. Fourth, magnesium-dependent phosphatidate cytidylyltransferase catalyzes the conversion of PA into CDP-diacylglycerol. Fifth, CDP-diacylglycerol--glycerol-3-phosphate 3-phosphatidyltransferase synthesizes phosphatidylglycerophosphate (PGP). Sixth, phosphatidylglycerophosphatase and protein-tyrosine phosphatase dephosphorylates PGP to form phosphatidylglycerol (PG). Last, cardiolipin synthase catalyzes the synthesis of cardiolipin by transferring a phosphatidyl group from a second CDP-diacylglycerol to PG. It requires a divalent metal cation cofactor.

Reactions among these elements
1. Dihydroxyacetone phosphate + NADH => Glycerol 3-phosphate + NAD; enzyme: Glycerol-3-phosphate dehydrogenase [NAD(+)], cytoplasmic (GPD1)
2. Isotridecanoyl-CoA + Glycerol 3-phosphate => Coenzyme A + LysoPA(i-13:0/0:0); enzyme: Glycerol-3-phosphate acyltransferase (GPAM)
3. LysoPA(i-13:0/0:0) + (9Z,11Z)-Octadecadienoyl-CoA => PA(i-13:0/18:2(9Z,11Z)) + Coenzyme A; enzyme: 1-Acyl-sn-glycerol-3-phosphate acyltransferase epsilon (AGPAT5)
4. Cytidine triphosphate + PA(i-13:0/18:2(9Z,11Z)) => Pyrophosphate + CDP-DG(i-13:0/18:2(9Z,11Z)); enzyme: Phosphatidate cytidylyltransferase 2 (CDS2)
5. CDP-DG(i-13:0/18:2(9Z,11Z)) + Glycerol 3-phosphate => PGP(i-13:0/18:2(9Z,11Z)) + Cytidine monophosphate; enzyme: CDP-diacylglycerol--glycerol-3-phosphate 3-phosphatidyltransferase, mitochondrial (PGS1)

Proteins
Glycerol-3-phosphate dehydrogenase [NAD(+)], cytoplasmic (GPD1, P21695); 1-Acyl-sn-glycerol-3-phosphate acyltransferase epsilon (AGPAT5, Q9NUQ2); Phosphatidate cytidylyltransferase 2 (CDS2, O95674); CDP-diacylglycerol--glycerol-3-phosphate 3-phosphatidyltransferase, mitochondrial (PGS1, Q32NB8); Phosphatidylglycerophosphatase and protein-tyrosine phosphatase 1 (PTPMT1, Q8WUK0); Cardiolipin synthase (CRLS1, Q9UJA2); Glycerol-3-phosphate acyltransferase

Genes in the diagram
GPAM

Metabolites
(9Z,11Z)-Octadecadienoyl-CoA; CDP-DG(i-13:0/18:2(9Z,11Z)); Coenzyme A; Cytidine monophosphate; Cytidine triphosphate; Dihydroxyacetone phosphate; Glycerol 3-phosphate; Hydrogen Ion; Isotridecanoyl-CoA; LysoPA(i-13:0/0:0); NAD; NADH; PA(i-13:0/18:2(9Z,11Z)); PG(16:0/16:0); PGP(i-13:0/18:2(9Z,11Z)); Phosphate; Pyrophosphate; Water

References
PMID 16678169, PMID 21173190, PMID 22409430, PMID 16460752, PMID 24549054, PMID 7772607, PMID 14702039, PMID 17974005